2-Oxocarboxylic acid metabolism - Caldimicrobium thiodismutans
KEGG pathway cthi01210
Organism: Caldimicrobium thiodismutans (Prokaryotes > Bacteria > Thermodesulfobacteriota > Caldimicrobium)
The steps and any description are KEGG's general ones. This genome's genes are matched to them by orthology.
Class: Pathway map

2-Oxocarboxylic acids, also called 2-oxo acids and alpha-keto acids, are the most elementary set of metabolites that includes pyruvate (2-oxopropanoate), 2-oxobutanoate, oxaloacetate (2-oxosuccinate) and 2-oxoglutarate. This diagram illustrates the architecture of chain extension and modification reaction modules for 2-oxocarboxylic acids. The chain extension module RM001 is a tricarboxylic pathway where acetyl-CoA derived carbon is used to extend the chain length by one. The chain modification modules RM002 (including RM032) and RM033, together with a reductive amination step (RC00006 or RC00036), generate basic and branched-chain amino acids, respectively. The modification module RM030 is used in the biosynthesis of glucosinolates, a class of plant secondary metabolites, for conversion to oxime followed by addition of thio-glucose moiety. Furthermore, the chain extension from 2-oxoadipate to 2-oxosuberate is followed by coenzyme B biosynthesis in methonogenic archaea.

Valine/isoleucine biosynthesis, pyruvate => valine / 2-oxobutanoate => isoleucine (module M00019, complete in this genome):
(1) Pyruvate => (S)-2-Acetolactate. (S)-2-Acetolactate + CO2 <=> 2 Pyruvate (R00226, EC 2.2.1.6). Catalysed by acetolactate synthase I/II/III large subunit: THC_0456; acetolactate synthase I/III small subunit: THC_0455.
(2) (S)-2-Acetolactate <=> 3-Hydroxy-3-methyl-2-oxobutanoic acid (R05071, EC 1.1.1.86). Catalysed by ketol-acid reductoisomerase: THC_1243.
(3) 3-Hydroxy-3-methyl-2-oxobutanoic acid => (R)-2,3-Dihydroxy-3-methylbutanoate. (R)-2,3-Dihydroxy-3-methylbutanoate + NADP+ <=> 3-Hydroxy-3-methyl-2-oxobutanoic acid + NADPH + H+ (R04440, EC 1.1.1.86). Catalysed by ketol-acid reductoisomerase: THC_1243.
  Alternative to steps 2-3: (S)-2-Acetolactate => (R)-2,3-Dihydroxy-3-methylbutanoate. (R)-2,3-Dihydroxy-3-methylbutanoate + NADP+ <=> (S)-2-Acetolactate + NADPH + H+ (R04439, EC 1.1.1.86). Catalysed by ketol-acid reductoisomerase: THC_1243.
(4) (R)-2,3-Dihydroxy-3-methylbutanoate => 3-Methyl-2-oxobutanoic acid. (R)-2,3-Dihydroxy-3-methylbutanoate <=> 3-Methyl-2-oxobutanoic acid + H2O (R04441, EC 4.2.1.9). Catalysed by dihydroxy-acid dehydratase: THC_0186.
(5) 3-Methyl-2-oxobutanoic acid <=> L-Valine. L-Valine + 2-Oxoglutarate <=> 3-Methyl-2-oxobutanoic acid + L-Glutamate (R01214, EC 2.6.1.42). Catalysed by branched-chain amino acid aminotransferase: THC_0839.
(6) New starting compound: 2-Oxobutanoate => (S)-2-Aceto-2-hydroxybutanoate. Pyruvate + 2-Oxobutanoate <=> (S)-2-Aceto-2-hydroxybutanoate + CO2 (R08648, EC 2.2.1.6). Catalysed by acetolactate synthase I/II/III large subunit: THC_0456; acetolactate synthase I/III small subunit: THC_0455.
(7) (S)-2-Aceto-2-hydroxybutanoate <=> (R)-3-Hydroxy-3-methyl-2-oxopentanoate (R05069, EC 1.1.1.86). Catalysed by ketol-acid reductoisomerase: THC_1243.
(8) (R)-3-Hydroxy-3-methyl-2-oxopentanoate => (R)-2,3-Dihydroxy-3-methylpentanoate. (R)-2,3-Dihydroxy-3-methylpentanoate + NADP+ <=> (R)-3-Hydroxy-3-methyl-2-oxopentanoate + NADPH + H+ (R05068, EC 1.1.1.86). Catalysed by ketol-acid reductoisomerase: THC_1243.
(9) (R)-2,3-Dihydroxy-3-methylpentanoate => (S)-3-Methyl-2-oxopentanoic acid. (R)-2,3-Dihydroxy-3-methylpentanoate <=> (S)-3-Methyl-2-oxopentanoic acid + H2O (R05070, EC 4.2.1.9). Catalysed by dihydroxy-acid dehydratase: THC_0186.
(10) (S)-3-Methyl-2-oxopentanoic acid <=> L-Isoleucine. L-Isoleucine + 2-Oxoglutarate <=> (S)-3-Methyl-2-oxopentanoic acid + L-Glutamate (R02199, EC 2.6.1.42). Catalysed by branched-chain amino acid aminotransferase: THC_0839.

Citrate cycle, first carbon oxidation, oxaloacetate => 2-oxoglutarate (module M00010, complete in this genome):
(1) Oxaloacetate + Acetyl-CoA => Citrate. Citrate + CoA <=> Acetyl-CoA + H2O + Oxaloacetate (R00351, EC 2.3.3.3). Catalysed by citrate (Re)-synthase: THC_1672.
(2) Citrate => Isocitrate. Citrate <=> cis-Aconitate + H2O (R01325, EC 4.2.1.3). Catalysed by aconitate hydratase: THC_0020. Then: Isocitrate <=> cis-Aconitate + H2O (R01900, EC 4.2.1.3). Catalysed by aconitate hydratase: THC_0020. Alternatively: Citrate <=> Isocitrate (R01324, EC 4.2.1.3). Catalysed by aconitate hydratase: THC_0020.
(3) Isocitrate => 2-Oxoglutarate. Isocitrate + NADP+ <=> Oxalosuccinate + NADPH + H+ (R01899, EC 1.1.1.42). Catalysed by isocitrate dehydrogenase: THC_1543. Then: Oxalosuccinate <=> 2-Oxoglutarate + CO2 (R00268, EC 1.1.1.42). Catalysed by isocitrate dehydrogenase: THC_1543. Alternatively: Isocitrate + NADP+ <=> 2-Oxoglutarate + CO2 + NADPH + H+ (R00267, EC 1.1.1.42). Catalysed by isocitrate dehydrogenase: THC_1543.

Ornithine biosynthesis, glutamate => ornithine (module M00028, complete in this genome):
(1) L-Glutamate => N-Acetyl-L-glutamate. Acetyl-CoA + L-Glutamate <=> CoA + N-Acetyl-L-glutamate (R00259, EC 2.3.1.1). Catalysed by amino-acid N-acetyltransferase: THC_0322; glutamate N-acetyltransferase / amino-acid N-acetyltransferase: THC_1228.
(2) N-Acetyl-L-glutamate => N-Acetyl-L-glutamate 5-phosphate. ATP + N-Acetyl-L-glutamate <=> ADP + N-Acetyl-L-glutamate 5-phosphate (R02649, EC 2.7.2.8). Catalysed by acetylglutamate kinase: THC_0641.
(3) N-Acetyl-L-glutamate 5-phosphate => N-Acetyl-L-glutamate 5-semialdehyde. N-Acetyl-L-glutamate 5-semialdehyde + Orthophosphate + NADP+ <=> N-Acetyl-L-glutamate 5-phosphate + NADPH + H+ (R03443, EC 1.2.1.38). Catalysed by N-acetyl-gamma-glutamyl-phosphate reductase: THC_1746.
(4) N-Acetyl-L-glutamate 5-semialdehyde => N-Acetylornithine. N-Acetylornithine + 2-Oxoglutarate <=> N-Acetyl-L-glutamate 5-semialdehyde + L-Glutamate (R02283, EC 2.6.1.11). Catalysed by acetylornithine/N-succinyldiaminopimelate aminotransferase: THC_1463.
(5) N-Acetylornithine => L-Ornithine. N-Acetylornithine + L-Glutamate <=> L-Ornithine + N-Acetyl-L-glutamate (R02282, EC 2.3.1.35). Catalysed by glutamate N-acetyltransferase / amino-acid N-acetyltransferase: THC_1228.

Leucine biosynthesis, 2-oxoisovalerate => 2-oxoisocaproate (module M00432, complete in this genome):
(1) 3-Methyl-2-oxobutanoic acid + Acetyl-CoA => alpha-Isopropylmalate. alpha-Isopropylmalate + CoA <=> Acetyl-CoA + 3-Methyl-2-oxobutanoic acid + H2O (R01213, EC 2.3.3.13). Catalysed by 2-isopropylmalate synthase: THC_0773, THC_1592.
(2) alpha-Isopropylmalate => (2R,3S)-3-Isopropylmalate. alpha-Isopropylmalate <=> 2-Isopropylmaleate + H2O (R03968, EC 4.2.1.33). Catalysed by 3-isopropylmalate/(R)-2-methylmalate dehydratase large subunit: THC_0566; 3-isopropylmalate/(R)-2-methylmalate dehydratase small subunit: THC_0563. Then: (2R,3S)-3-Isopropylmalate <=> 2-Isopropylmaleate + H2O (R04001, EC 4.2.1.33). Catalysed by 3-isopropylmalate/(R)-2-methylmalate dehydratase large subunit: THC_0566; 3-isopropylmalate/(R)-2-methylmalate dehydratase small subunit: THC_0563.
(3) (2R,3S)-3-Isopropylmalate => 4-Methyl-2-oxopentanoate. (2R,3S)-3-Isopropylmalate + NAD+ <=> (2S)-2-Isopropyl-3-oxosuccinate + NADH + H+ (R04426, EC 1.1.1.85). Catalysed by 3-isopropylmalate dehydrogenase: THC_1605. Then: 4-Methyl-2-oxopentanoate + CO2 <=> (2S)-2-Isopropyl-3-oxosuccinate (R01652). Non-enzymatic.

Isoleucine biosynthesis, pyruvate => 2-oxobutanoate (module M00535, partly present):
(1) Pyruvate => (R)-2-Methylmalate. Reaction R07399. No gene is listed for this step.
(2) (R)-2-Methylmalate => 2-Methylmaleate. (R)-2-Methylmalate <=> 2-Methylmaleate + H2O (R03896, EC 4.2.1.35). Catalysed by 3-isopropylmalate/(R)-2-methylmalate dehydratase large subunit: THC_0566; 3-isopropylmalate/(R)-2-methylmalate dehydratase small subunit: THC_0563.
(3) 2-Methylmaleate => D-erythro-3-Methylmalate. 2-Methylmaleate + H2O <=> D-erythro-3-Methylmalate (R03898, EC 4.2.1.35). Catalysed by 3-isopropylmalate/(R)-2-methylmalate dehydratase large subunit: THC_0566; 3-isopropylmalate/(R)-2-methylmalate dehydratase small subunit: THC_0563.
(4) D-erythro-3-Methylmalate => 2-Oxobutanoate. 2-Oxobutanoate + CO2 + NADH + H+ <=> D-erythro-3-Methylmalate + NAD+ (R00994, EC 1.1.1.85). Catalysed by 3-isopropylmalate dehydrogenase: THC_1605.

Further reactions:
  L-Aspartate => 4-Phospho-L-aspartate. ATP + L-Aspartate <=> ADP + 4-Phospho-L-aspartate (R00480, EC 2.7.2.4). Catalysed by aspartate kinase: THC_1593.
  4-Phospho-L-aspartate => L-Aspartate 4-semialdehyde. L-Aspartate 4-semialdehyde + Orthophosphate + NADP+ <=> 4-Phospho-L-aspartate + NADPH + H+ (R02291, EC 1.2.1.11). Catalysed by aspartate-semialdehyde dehydrogenase: THC_0739.
  2-Oxoglutarate <=> L-Glutamate. L-Alanine + 2-Oxoglutarate <=> Pyruvate + L-Glutamate (R00258, EC 2.6.1.2). Catalysed by alanine-synthesizing transaminase: THC_0626.
  Links 2-Oxoglutarate + L-Phenylalanine and L-Glutamate + Phenylpyruvate. L-Phenylalanine + 2-Oxoglutarate <=> Phenylpyruvate + L-Glutamate (R00694, EC 2.6.1.1). Catalysed by aspartate aminotransferase: THC_1748; aspartate aminotransferase: THC_1774.
  Links 2-Oxoglutarate + L-Tyrosine and L-Glutamate + 3-(4-Hydroxyphenyl)pyruvate. L-Tyrosine + 2-Oxoglutarate <=> 3-(4-Hydroxyphenyl)pyruvate + L-Glutamate (R00734, EC 2.6.1.1). Catalysed by aspartate aminotransferase: THC_1748; aspartate aminotransferase: THC_1774.
  2-Oxoglutarate => Succinyl-CoA. 2 Reduced ferredoxin + Succinyl-CoA + CO2 + 2 H+ <=> 2 Oxidized ferredoxin + 2-Oxoglutarate + CoA (R01197, EC 1.2.7.11, 1.2.7.3). Catalysed by 2-oxoglutarate/2-oxoacid ferredoxin oxidoreductase subunit alpha: THC_1440, THC_1739; 2-oxoglutarate/2-oxoacid ferredoxin oxidoreductase subunit beta: THC_1439, THC_1740; 2-oxoglutarate ferredoxin oxidoreductase subunit delta: THC_1738; 2-oxoglutarate ferredoxin oxidoreductase subunit gamma: THC_1741.
  Pyruvate => Acetyl-CoA. 2 Reduced ferredoxin + Acetyl-CoA + CO2 + 2 H+ <=> 2 Oxidized ferredoxin + Pyruvate + CoA (R01196, EC 1.2.7.1, 1.2.7.11). Catalysed by pyruvate ferredoxin oxidoreductase alpha subunit: THC_0010; pyruvate ferredoxin oxidoreductase beta subunit: THC_0011; pyruvate ferredoxin oxidoreductase delta subunit: THC_0009; pyruvate ferredoxin oxidoreductase gamma subunit: THC_0008; 2-oxoglutarate/2-oxoacid ferredoxin oxidoreductase subunit alpha: THC_1440, THC_1739; 2-oxoglutarate/2-oxoacid ferredoxin oxidoreductase subunit beta: THC_1439, THC_1740.
  2-Oxobutanoate => Propanoyl-CoA. 2 Oxidized ferredoxin + 2-Oxobutanoate + CoA <=> 2 Reduced ferredoxin + Propanoyl-CoA + CO2 + 2 H+ (R01199, EC 1.2.7.1). Catalysed by pyruvate ferredoxin oxidoreductase alpha subunit: THC_0010; pyruvate ferredoxin oxidoreductase beta subunit: THC_0011; pyruvate ferredoxin oxidoreductase delta subunit: THC_0009; pyruvate ferredoxin oxidoreductase gamma subunit: THC_0008.
  2-Oxobutanoate <=> (S)-2-Aminobutanoate. (S)-2-Aminobutanoate + 2-Oxoglutarate <=> 2-Oxobutanoate + L-Glutamate (R10991, EC 2.6.1.42). Catalysed by branched-chain amino acid aminotransferase: THC_0839.
  Oxaloacetate <=> L-Aspartate. L-Aspartate + 2-Oxoglutarate <=> Oxaloacetate + L-Glutamate (R00355, EC 2.6.1.1). Catalysed by aspartate aminotransferase: THC_1748; aspartate aminotransferase: THC_1774.
  alpha-Isopropylmalate => (2R,3S)-3-Isopropylmalate. (2R,3S)-3-Isopropylmalate <=> alpha-Isopropylmalate (R10170, EC 4.2.1.33). Catalysed by 3-isopropylmalate/(R)-2-methylmalate dehydratase large subunit: THC_0566; 3-isopropylmalate/(R)-2-methylmalate dehydratase small subunit: THC_0563.
  (2R,3S)-3-Isopropylmalate => 4-Methyl-2-oxopentanoate. (2R,3S)-3-Isopropylmalate + NAD+ <=> 4-Methyl-2-oxopentanoate + CO2 + NADH + H+ (R10052, EC 1.1.1.85). Catalysed by 3-isopropylmalate dehydrogenase: THC_1605.
  4-Methyl-2-oxopentanoate <=> L-Leucine. L-Leucine + 2-Oxoglutarate <=> 4-Methyl-2-oxopentanoate + L-Glutamate (R01090, EC 2.6.1.42). Catalysed by branched-chain amino acid aminotransferase: THC_0839.
  2-(2'-Methylthio)ethylmalic acid <=> 3-(2'-Methylthio)ethylmalic acid (R08620, EC 4.2.1.170). Catalysed by 3-isopropylmalate/(R)-2-methylmalate dehydratase large subunit: THC_0566.
  Links 2-Oxo-5-methylthiopentanoic acid and Homomethionine. 2-Oxo-5-methylthiopentanoic acid + L-Amino acid <=> Homomethionine + 2-Oxo acid (R08622, EC 2.6.1.-). Catalysed by branched-chain amino acid aminotransferase: THC_0839.
  2-(3'-Methylthio)propylmalic acid <=> 3-(3'-Methylthio)propylmalic acid (R08624, EC 4.2.1.170). Catalysed by 3-isopropylmalate/(R)-2-methylmalate dehydratase large subunit: THC_0566.
  Links 2-Oxo-6-methylthiohexanoic acid and Dihomomethionine. 2-Oxo-6-methylthiohexanoic acid + L-Amino acid <=> Dihomomethionine + 2-Oxo acid (R08626, EC 2.6.1.-). Catalysed by branched-chain amino acid aminotransferase: THC_0839.
  2-(4'-Methylthio)butylmalic acid <=> 3-(4'-Methylthio)butylmalic acid (R08628, EC 4.2.1.170). Catalysed by 3-isopropylmalate/(R)-2-methylmalate dehydratase large subunit: THC_0566.
  2-(5'-Methylthio)pentylmalic acid <=> 3-(5'-Methylthio)pentylmalic acid (R08634, EC 4.2.1.170). Catalysed by 3-isopropylmalate/(R)-2-methylmalate dehydratase large subunit: THC_0566.
  2-(6'-Methylthio)hexylmalic acid <=> 3-(6'-Methylthio)hexylmalic acid (R08641, EC 4.2.1.170). Catalysed by 3-isopropylmalate/(R)-2-methylmalate dehydratase large subunit: THC_0566.
  2-(7'-Methylthio)heptylmalic acid <=> 3-(7'-Methylthio)heptylmalic acid (R08645, EC 4.2.1.170). Catalysed by 3-isopropylmalate/(R)-2-methylmalate dehydratase large subunit: THC_0566.

Modules complete in this genome:
  Valine/isoleucine biosynthesis, pyruvate => valine / 2-oxobutanoate => isoleucine (M00019)
  Ornithine biosynthesis, glutamate => ornithine (M00028)
  Citrate cycle, first carbon oxidation, oxaloacetate => 2-oxoglutarate (M00010)
  Leucine biosynthesis, 2-oxoisovalerate => 2-oxoisocaproate (M00432)
  Pyruvate oxidation, pyruvate => acetyl-CoA (M00307)

Related pathways:
  Citrate cycle (TCA cycle); Arginine biosynthesis; Alanine, aspartate and glutamate metabolism; Glycine, serine and threonine metabolism; Cysteine and methionine metabolism; Valine, leucine and isoleucine biosynthesis; Lysine biosynthesis; Pyruvate metabolism; Propanoate metabolism; Methane metabolism
